One subsystem of Path2Models BMID000000141598, a genome-scale metabolic model of Borrelia burgdorferi (strain ZS7): 8 reactions and 4 genes.
The model assigns no subsystems; reactions are grouped by the KEGG pathway of their KEGG reaction, so a group may be only a fragment of its pathway. Arrows are two-way because the pipeline did not curate directions.

1. 5,10-methylenetetrahydrofolate,NADPH:dUMP C-methyltransferase, EC 2.1.1.148
   H(+) + (6R)-5,10-methylenetetrahydrofolate + dUMP + NADPH ⇌ dTMP + NADP(+) + (6S)-5,6,7,8-tetrahydrofolate  (intracellular)
   Genes: BbuZS7_A66

2. 5,10-methylenetetrahydrofolate:NADP+ oxidoreductase, EC 1.5.1.5
   (6R)-5,10-methylenetetrahydrofolate + NADP(+) ⇌ (6R)-5,10-methenyltetrahydrofolate + NADPH  (intracellular)
   Genes: BbuZS7_0026

3. 5,10-Methenyltetrahydrofolate 5-hydrolase (decyclizing), EC 3.5.4.9, 6.3.4.3
   H2O + (6R)-5,10-methenyltetrahydrofolate ⇌ H(+) + 10-formyltetrahydrofolate(2-)  (intracellular)
   Genes: BbuZS7_0026

4. 10-Formyltetrahydrofolate:L-methionyl-tRNA N-formyltransferase, EC 2.1.2.9
   (6S)-5,6,7,8-tetrahydrofolate + N-formylmethionyl-tRNA(fMet) ⇌ 10-formyltetrahydrofolate(2-) + Met-tRNA(Met)  (intracellular)
   Genes: BbuZS7_0065

5. 5,10-methylenetetrahydrofolate:NAD+ oxidoreductase, EC 1.5.1.15, 1.5.1.5
   (6R)-5,10-methylenetetrahydrofolate + NAD(+) ⇌ NADH(2-) + (6R)-5,10-methenyltetrahydrofolate  (intracellular)
   Genes: BbuZS7_0026

6. 5,10-Methylenetetrahydrofolate:glycine hydroxymethyltransferase, EC 2.1.2.1
   (6R)-5,10-methylenetetrahydrofolate + H2O + glycine ⇌ L-serine + (6S)-5,6,7,8-tetrahydrofolate  (intracellular)
   Genes: BbuZS7_0615

7. 5,10-Methylenetetrahydrofolate:D-alanine 2-hydroxymethyltransferase, EC 2.1.2.7
   D-alanine zwitterion + (6R)-5,10-methylenetetrahydrofolate + H2O ⇌ 2-methylserine zwitterion + (6S)-5,6,7,8-tetrahydrofolate  (intracellular)
   Genes: BbuZS7_0615

8. S-aminomethyldihydrolipoylprotein:(6S)-tetrahydrofolate aminomethyltransferase (ammonia-forming), EC 2.1.2.10
   NH4(+) + dihydrolipoylprotein + (6R)-5,10-methylenetetrahydrofolate ⇌ (6S)-5,6,7,8-tetrahydrofolate + S(8)-aminomethyldihydrolipoylprotein  (intracellular)
   Genes: BbuZS7_0615

Genes: BbuZS7_A66, BbuZS7_0615, BbuZS7_0026, BbuZS7_0065

Subsystem: One carbon pool by folate